Transport, ABC system in an organism or community that the file does not name
Subsystem of SRR9275068.asm1 (Gibbons-Lab/2021_microbiome_course_data), a genome-scale metabolic model of an organism or community that the file does not name. It holds 4 reactions and 9 genes.
The model file names no subsystems; reactions are grouped by the subsystem or pathway that their identifiers have in BiGG, VMH, KEGG or MetaCyc, so a group may be only a fragment of its pathway.

1. GABA transport via ABC system  periplasm
   4-Aminobutanoate [periplasm] + ATP [cytosol] + H2O [cytosol] => 4-Aminobutanoate [cytosol] + ADP [cytosol] + H+ [cytosol] + Phosphate [cytosol]
   Genes: k141_36_182

2. Beta alanyl L alanine transport via ABC system  periplasm
   ATP [cytosol] + Beta Alaninamide [periplasm] + H2O [cytosol] => ADP [cytosol] + Beta Alaninamide [cytosol] + H+ [cytosol] + Phosphate [cytosol]
   Genes: (k141_39_200 and k141_58_103 and k141_58_54) or (k141_39_200 and k141_39_204 and k141_58_103 and k141_58_54)

3. Phenylacetaldehyde transport via ABC system  periplasm
   ATP [cytosol] + H2O [cytosol] + Phenylacetaldehyde [periplasm] => ADP [cytosol] + H+ [cytosol] + Phenylacetaldehyde [cytosol] + Phosphate [cytosol]
   Genes: k141_36_1

4. Urea transport via ABC system (periplasm)
   ATP [cytosol] + H2O [cytosol] + Urea [periplasm] => ADP [cytosol] + H+ [cytosol] + Phosphate [cytosol] + Urea [cytosol]
   Genes: k141_12_11 and k141_12_12 and k141_12_9

Genes: k141_36_182, k141_39_200, k141_58_103, k141_58_54, k141_39_204, k141_36_1, k141_12_11, k141_12_12, k141_12_9